One subsystem of Generated by homology with MetaCyc database (JunGeng/Microbiota-D3), a genome-scale metabolic model of [Ruminococcus] lactaris ATCC 29176: 3 reactions and 3 genes.

1. acetyl-CoA carboxyltransferase;acetyl-CoA carboxylase;acetyl-CoA carboxytransferase;acetyl/propionyl-coa carboxylase alpha chain;Biotin carboxylase;acetyl CoA carboxytransferase, EC 2.1.3.15
   acetyl-CoA + a [BCCP dimer]-N6-carboxybiotinyl-L-lysine → malonyl-CoA + a [BCCP dimer]-N6-biotinyl-L-lysine  (system)
   Genes: NQ541_RS01895 [WP_044941206.1]

2. malonyl CoA-acyl carrier protein transacylase;[acyl-carrier-protein] S-malonyltransferase;[acp] S-malonyltransferase;malonyl-CoA:ACP transacylase;[acyl-carrier protein] S-malonyltransferase;malonyl CoA-acyl carrier protein transacylase, mitochondrial;malonyl-CoA:[acyl-carrier protein] S-malonyltransferase, EC 2.3.1.86, 2.3.1.85, 2.3.1.39
   Acyl carrier protein + malonyl-CoA → CoA + Malonyl-acyl-carrierprotein-  (system)
   Genes: fabD [WP_005612941.1]
   KEGG R01626

3. acetoacyl-[acp] synthase;beta-ketoacyl-ACP synthase;beta-ketoacyl-[acp] synthase;beta-ketoacyl-[acyl-carrier-protein] synthase, EC 2.3.1.180
   acetyl-CoA + Malonyl-acyl-carrierprotein- + H+ → Acetoacetyl-ACP + CO2 + CoA  (system)
   Genes: NQ541_RS01850 [WP_023921893.1]
   Rhea 12083

Genes: NQ541_RS01895, fabD, NQ541_RS01850

Subsystem: fatty acid biosynthesis initiation I